Cell Envelope Biosynthesis in Paenibacillus ihumii AT5
Subsystem of EMBL GEMs Paenibacillus ihumii AT5, a genome-scale metabolic model of Paenibacillus ihumii AT5. It holds 97 reactions and 43 genes.
The model file names no subsystems; reactions are grouped by the subsystem or pathway that their identifiers have in BiGG, VMH, KEGG or MetaCyc, so a group may be only a fragment of its pathway.

reaction | equation | compartment | EC | gene rule | PMID
3OAR40: 3-oxoacyl-[acyl-carrier-protein] reductase (n-C4:0) | Acetoacetyl-ACP + H+ + NADPH <-> (3R)-3-Hydroxyacyl-[acyl-carrier protein] + NADP+ | cytosol | 1.1.1.100 | WP_055108325.1 or WP_055109193.1 or WP_055109868.1 or WP_083484973.1 | -
3HAD40: 3-hydroxyacyl-[acyl-carrier-protein] dehydratase (n-C4:0) | (3R)-3-Hydroxyacyl-[acyl-carrier protein] -> But-2-enoyl-[acyl-carrier protein] + H2O | cytosol | 4.2.1.58 | - | -
EAR40x: Enoyl-[acyl-carrier-protein] reductase (NADH) (n-C4:0) | But-2-enoyl-[acyl-carrier protein] + H+ + NADH -> Butyryl-ACP (n-C4:0ACP) + NAD+ | cytosol | 2.3.1.- | - | -
3OAS60: 3-oxoacyl-[acyl-carrier-protein] synthase (n-C6:0) | Butyryl-ACP (n-C4:0ACP) + H+ + Malonyl-[acyl-carrier protein] -> 3-Oxohexanoyl-[acyl-carrier protein] + Acyl carrier protein + CO2 | cytosol | 2.3.1.86 | WP_055106865.1 or WP_055108502.1 or WP_074048652.1 | -
3OAR60: 3-oxoacyl-[acyl-carrier-protein] reductase (n-C6:0) | 3-Oxohexanoyl-[acyl-carrier protein] + H+ + NADPH <-> (R)-3-Hydroxyhexanoyl-[acyl-carrier protein] + NADP+ | cytosol | 2.3.1.86 | WP_055108325.1 or WP_055109193.1 or WP_055109868.1 or WP_083484973.1 | -
3HAD60: 3-hydroxyacyl-[acyl-carrier-protein] dehydratase (n-C6:0) | (R)-3-Hydroxyhexanoyl-[acyl-carrier protein] -> H2O + Trans-Hex-2-enoyl-[acyl-carrier protein] | cytosol | 4.2.1.59 | - | -
EAR60x: Enoyl-[acyl-carrier-protein] reductase (NADH) (n-C6:0) | H+ + NADH + Trans-Hex-2-enoyl-[acyl-carrier protein] -> Hexanoyl-ACP (n-C6:0ACP) + NAD+ | cytosol | 2.3.1.- | - | -
3OAS80: 3-oxoacyl-[acyl-carrier-protein] synthase (n-C8:0) | H+ + Hexanoyl-ACP (n-C6:0ACP) + Malonyl-[acyl-carrier protein] -> 3-Oxooctanoyl-[acyl-carrier protein] + Acyl carrier protein + CO2 | cytosol | 2.3.1.86 | WP_055106865.1 or WP_055108502.1 or WP_074048652.1 | -
3OAR80: 3-oxoacyl-[acyl-carrier-protein] reductase (n-C8:0) | 3-Oxooctanoyl-[acyl-carrier protein] + H+ + NADPH <-> (R)-3-Hydroxyoctanoyl-[acyl-carrier protein] + NADP+ | cytosol | 2.3.1.86 | WP_055108325.1 or WP_055109193.1 or WP_055109868.1 or WP_083484973.1 | -
AACPS1: Acyl-[acyl-carrier-protein] synthetase (n-C14:0) | Acyl carrier protein + ATP + Tetradecanoate (n-C14:0) -> AMP + Myristoyl-ACP (n-C14:0ACP) + Diphosphate | cytosol | 6.2.1.20 | - | -
3OAS160: 3-oxoacyl-[acyl-carrier-protein] synthase (n-C16:0) | H+ + Malonyl-[acyl-carrier protein] + Myristoyl-ACP (n-C14:0ACP) -> 3-Oxohexadecanoyl-[acyl-carrier protein] + Acyl carrier protein + CO2 | cytosol | 2.3.1.86 | WP_055106865.1 or WP_055108502.1 or WP_074048652.1 | -
3OAR160: 3-oxoacyl-[acyl-carrier-protein] reductase (n-C16:0) | 3-Oxohexadecanoyl-[acyl-carrier protein] + H+ + NADPH <-> R-3-hydroxypalmitoyl-[acyl-carrier protein] + NADP+ | cytosol | 2.3.1.86 | WP_055108325.1 or WP_055109193.1 or WP_055109868.1 or WP_083484973.1 | -
3HAD160: 3-hydroxyacyl-[acyl-carrier-protein] dehydratase (n-C16:0) | R-3-hydroxypalmitoyl-[acyl-carrier protein] -> H2O + Trans-Hexadec-2-enoyl-[acyl-carrier protein] | cytosol | 4.2.1.59 | - | -
EAR160y: Enoyl-[acyl-carrier-protein] reductase (NADPH) (n-C16:0) | H+ + NADPH + Trans-Hexadec-2-enoyl-[acyl-carrier protein] -> NADP+ + Palmitoyl-ACP (n-C16:0ACP) | cytosol | 1.3.1.10 | - | -
3OAS180: 3-oxoacyl-[acyl-carrier-protein] synthase (n-C18:0) | H+ + Malonyl-[acyl-carrier protein] + Palmitoyl-ACP (n-C16:0ACP) -> 3-Oxooctadecanoyl-[acyl-carrier protein] + Acyl carrier protein + CO2 | cytosol | 2.3.1.41 | WP_055106865.1 or WP_055108502.1 or WP_074048652.1 | -
3OAR180: 3-oxoacyl-[acyl-carrier-protein] reductase (n-C18:0) | 3-Oxooctadecanoyl-[acyl-carrier protein] + H+ + NADPH <-> (R)-3-Hydroxyoctadecanoyl-[acyl-carrier protein] + NADP+ | cytosol | 1.1.1.100 | WP_055108325.1 or WP_055109193.1 or WP_055109868.1 or WP_083484973.1 | -
3HAD180: 3-hydroxyacyl-[acyl-carrier-protein] dehydratase (n-C18:0) | (R)-3-Hydroxyoctadecanoyl-[acyl-carrier protein] -> H2O + Trans-octadec-2-enoyl-[acyl-carrier protein] | cytosol | 4.2.1.61 | - | -
EAR180x: Enoyl-[acyl-carrier-protein] reductase (NADH) (n-C18:0) | H+ + NADH + Trans-octadec-2-enoyl-[acyl-carrier protein] -> NAD+ + Octadecanoyl-ACP (n-C18:0ACP) | cytosol | 1.3.1.9 | - | -
EAR180y: Enoyl-[acyl-carrier-protein] reductase (NADPH) (n-C18:0) | H+ + NADPH + Trans-octadec-2-enoyl-[acyl-carrier protein] -> NADP+ + Octadecanoyl-ACP (n-C18:0ACP) | cytosol | 1.3.1.10 | - | -
AACPS2: Acyl-[acyl-carrier-protein] synthetase  (n-C14:1) | Acyl carrier protein + ATP + Tetradecenoate (n-C14:1) -> AMP + Diphosphate + Cis-tetradec-7-enoyl-[acyl-carrier protein] (n-C14:1) | cytosol | 6.2.1.20 | - | -
3OAS161: 3-oxoacyl-[acyl-carrier-protein] synthase (n-C16:1) | H+ + Malonyl-[acyl-carrier protein] + Cis-tetradec-7-enoyl-[acyl-carrier protein] (n-C14:1) -> 3-oxo-cis-palm-9-eoyl-[acyl-carrier protein] + Acyl carrier protein + CO2 | cytosol | 2.3.1.41 | WP_055106865.1 or WP_055108502.1 or WP_074048652.1 | -
3OAR161: 3-oxoacyl-[acyl-carrier-protein] reductase (n-C16:1) | 3-oxo-cis-palm-9-eoyl-[acyl-carrier protein] + H+ + NADPH -> (R)-3-hydroxy-cis-palm-9-eoyl-[acyl-carrier protein] + NADP+ | cytosol | 1.1.1.100 | WP_055108325.1 or WP_055109193.1 or WP_055109868.1 or WP_083484973.1 | -
3HAD161: 3-hydroxyacyl-[acyl-carrier-protein] dehydratase (n-C16:1) | (R)-3-hydroxy-cis-palm-9-eoyl-[acyl-carrier protein] -> H2O + Trans-3-cis-9-palmitoleoyl-[acyl-carrier protein] | cytosol | 4.2.1.61 | - | -
EAR161x: Enoyl-[acyl-carrier-protein] reductase (NADH) (n-C16:1) | H+ + NADH + Trans-3-cis-9-palmitoleoyl-[acyl-carrier protein] -> Cis-hexadec-9-enoyl-[acyl-carrier protein] (n-C16:1) + NAD+ | cytosol | 1.3.1.9 | - | -
3OAS181: 3-oxoacyl-[acyl-carrier-protein] synthase (n-C18:1) | H+ + Cis-hexadec-9-enoyl-[acyl-carrier protein] (n-C16:1) + Malonyl-[acyl-carrier protein] -> 3-oxo-cis-vacc-11-enoyl-[acyl-carrier protein] + Acyl carrier protein + CO2 | cytosol | 2.3.1.179 | WP_055106865.1 or WP_055108502.1 or WP_074048652.1 | -
3OAR181: 3-oxoacyl-[acyl-carrier-protein] reductase (n-C18:1) | 3-oxo-cis-vacc-11-enoyl-[acyl-carrier protein] + H+ + NADPH -> (R)-3-hydroxy-cis-vacc-11-enoyl-[acyl-carrier protein] + NADP+ | cytosol | 1.1.1.100 | WP_055108325.1 or WP_055109193.1 or WP_055109868.1 or WP_083484973.1 | -
3HAD181: 3-hydroxyacyl-[acyl-carrier-protein] dehydratase (n-C18:1) | (R)-3-hydroxy-cis-vacc-11-enoyl-[acyl-carrier protein] -> H2O + Trans-3-cis-11-vacceoyl-[acyl-carrier protein] | cytosol | 4.2.1.61 | - | -
EAR181x: Enoyl-[acyl-carrier-protein] reductase (NADH) (n-C18:1) | H+ + NADH + Trans-3-cis-11-vacceoyl-[acyl-carrier protein] -> NAD+ + Cis-octadec-11-enoyl-[acyl-carrier protein] (n-C18:1) | cytosol | 1.3.1.9 | - | -
AACPS3: Acyl-[acyl-carrier-protein] synthetase  (n-C16:0) | Acyl carrier protein + ATP + Hexadecanoate (n-C16:0) -> AMP + Palmitoyl-ACP (n-C16:0ACP) + Diphosphate | cytosol | 6.2.1.20 | - | -
AACPS5: Acyl-[acyl-carrier-protein] synthetase  (n-C18:1) | Acyl carrier protein + ATP + Octadecenoate (n-C18:1) -> AMP + Cis-octadec-11-enoyl-[acyl-carrier protein] (n-C18:1) + Diphosphate | cytosol | - | - | -
AACPS7: Acyl-[acyl-carrier-protein] synthetase  (n-C12:0) | Acyl carrier protein + ATP + Dodecanoate (n-C12:0) -> AMP + Dodecanoyl-ACP (n-C12:0ACP) + Diphosphate | cytosol | 6.2.1. | - | -
3OAS140: 3-oxoacyl-[acyl-carrier-protein] synthase (n-C14:0) | Dodecanoyl-ACP (n-C12:0ACP) + H+ + Malonyl-[acyl-carrier protein] -> 3-Oxotetradecanoyl-[acyl-carrier protein] + Acyl carrier protein + CO2 | cytosol | 2.3.1.86 | WP_055106865.1 or WP_055108502.1 or WP_074048652.1 | -
3OAR140: 3-oxoacyl-[acyl-carrier-protein] reductase (n-C14:0) | 3-Oxotetradecanoyl-[acyl-carrier protein] + H+ + NADPH <-> (R)-3-Hydroxytetradecanoyl-[acyl-carrier protein] + NADP+ | cytosol | 2.3.1.86 | WP_055108325.1 or WP_055109193.1 or WP_055109868.1 or WP_083484973.1 | -
3HAD140: 3-hydroxyacyl-[acyl-carrier-protein] dehydratase (n-C14:0) | (R)-3-Hydroxytetradecanoyl-[acyl-carrier protein] -> H2O + Trans-Tetradec-2-enoyl-[acyl-carrier protein] | cytosol | 4.2.1.59 | - | -
EAR140x: Enoyl-[acyl-carrier-protein] reductase (NADH) (n-C14:0) | H+ + NADH + Trans-Tetradec-2-enoyl-[acyl-carrier protein] -> Myristoyl-ACP (n-C14:0ACP) + NAD+ | cytosol | 2.3.1.- | - | -
AACPS9: Acyl-[acyl-carrier-protein] synthetase  (n-C8:0) | Acyl carrier protein + ATP + Octanoate (n-C8:0) -> AMP + Octanoyl-ACP (n-C8:0ACP) + Diphosphate | cytosol | 6.2.1. | - | -
3OAS100: 3-oxoacyl-[acyl-carrier-protein] synthase (n-C10:0) | H+ + Malonyl-[acyl-carrier protein] + Octanoyl-ACP (n-C8:0ACP) -> 3-Oxodecanoyl-[acyl-carrier protein] + Acyl carrier protein + CO2 | cytosol | 2.3.1.86 | WP_055106865.1 or WP_055108502.1 or WP_074048652.1 | -
3OAR100: 3-oxoacyl-[acyl-carrier-protein] reductase (n-C10:0) | 3-Oxodecanoyl-[acyl-carrier protein] + H+ + NADPH <-> (R)-3-Hydroxydecanoyl-[acyl-carrier protein] + NADP+ | cytosol | 2.3.1.86 | WP_055108325.1 or WP_055109193.1 or WP_055109868.1 or WP_083484973.1 | -
3HAD100: 3-hydroxyacyl-[acyl-carrier-protein] dehydratase (n-C10:0) | (R)-3-Hydroxydecanoyl-[acyl-carrier protein] -> H2O + Trans-Dec-2-enoyl-[acyl-carrier protein] | cytosol | 4.2.1.59 | - | -
EAR100x: Enoyl-[acyl-carrier-protein] reductase (NADH) (n-C10:0) | H+ + NADH + Trans-Dec-2-enoyl-[acyl-carrier protein] -> Decanoyl-ACP (n-C10:0ACP) + NAD+ | cytosol | 2.3.1.- | - | -
3OAS120: 3-oxoacyl-[acyl-carrier-protein] synthase (n-C12:0) | Decanoyl-ACP (n-C10:0ACP) + H+ + Malonyl-[acyl-carrier protein] -> 3-Oxododecanoyl-[acyl-carrier protein] + Acyl carrier protein + CO2 | cytosol | 2.3.1.86 | WP_055106865.1 or WP_055108502.1 or WP_074048652.1 | -
3OAR120: 3-oxoacyl-[acyl-carrier-protein] reductase (n-C12:0) | 3-Oxododecanoyl-[acyl-carrier protein] + H+ + NADPH <-> (R)-3-Hydroxydodecanoyl-[acyl-carrier protein] + NADP+ | cytosol | 2.3.1.86 | WP_055108325.1 or WP_055109193.1 or WP_055109868.1 or WP_083484973.1 | -
T2DECAI: Trans-2-decenoyl-ACP isomerase | Trans-Dec-2-enoyl-[acyl-carrier protein] <-> Cis-dec-3-enoyl-[acyl-carrier protein] (n-C10:1) | cytosol | - | - | -
3OAS121: 3-oxoacyl-[acyl-carrier-protein] synthase (n-C12:1) | Cis-dec-3-enoyl-[acyl-carrier protein] (n-C10:1) + H+ + Malonyl-[acyl-carrier protein] -> 3-oxo-cis-dodec-5-enoyl-[acyl-carrier protein] + Acyl carrier protein + CO2 | cytosol | 2.3.1.41 | WP_055106865.1 or WP_055108502.1 or WP_074048652.1 | -
3OAR121: 3-oxoacyl-[acyl-carrier-protein] reductase (n-C12:1) | 3-oxo-cis-dodec-5-enoyl-[acyl-carrier protein] + H+ + NADPH -> (R)-3-hydroxy-cis-dodec-5-enoyl-[acyl-carrier protein] + NADP+ | cytosol | 1.1.1.100 | WP_055108325.1 or WP_055109193.1 or WP_055109868.1 or WP_083484973.1 | -
3HAD121: 3-hydroxyacyl-[acyl-carrier-protein] dehydratase (n-C12:1) | (R)-3-hydroxy-cis-dodec-5-enoyl-[acyl-carrier protein] -> H2O + Trans-3-cis-5-dodecenoyl-[acyl-carrier protein] | cytosol | 4.2.1.61 | - | -
EAR121y: Enoyl-[acyl-carrier-protein] reductase (NADPH) (n-C12:1) | H+ + NADPH + Trans-3-cis-5-dodecenoyl-[acyl-carrier protein] -> Cis-dodec-5-enoyl-[acyl-carrier protein] (n-C12:1) + NADP+ | cytosol | 1.3.1.10 | - | -
3OAS141: 3-oxoacyl-[acyl-carrier-protein] synthase (n-C14:1) | Cis-dodec-5-enoyl-[acyl-carrier protein] (n-C12:1) + H+ + Malonyl-[acyl-carrier protein] -> 3-oxo-cis-myristol-7-eoyl-[acyl-carrier protein] + Acyl carrier protein + CO2 | cytosol | 2.3.1.41 | WP_055106865.1 or WP_055108502.1 or WP_074048652.1 | -
3OAR141: 3-oxoacyl-[acyl-carrier-protein] reductase (n-C14:1) | 3-oxo-cis-myristol-7-eoyl-[acyl-carrier protein] + H+ + NADPH -> (R)-3-hydroxy-cis-myristol-7-eoyl-[acyl-carrier protein] + NADP+ | cytosol | 1.1.1.100 | WP_055108325.1 or WP_055109193.1 or WP_055109868.1 or WP_083484973.1 | -
3HAD141: 3-hydroxyacyl-[acyl-carrier-protein] dehydratase (n-C14:1) | (R)-3-hydroxy-cis-myristol-7-eoyl-[acyl-carrier protein] -> H2O + Trans-3-cis-7-myristoleoyl-[acyl-carrier protein] | cytosol | 4.2.1.61 | - | -
EAR141y: Enoyl-[acyl-carrier-protein] reductase (NADPH) (n-C14:1) | H+ + NADPH + Trans-3-cis-7-myristoleoyl-[acyl-carrier protein] -> NADP+ + Cis-tetradec-7-enoyl-[acyl-carrier protein] (n-C14:1) | cytosol | 1.3.1.10 | - | -
ALAALAr: D-alanine-D-alanine ligase (reversible) | 2 D-Alanine + ATP <-> ADP + D-Alanyl-D-alanine + H+ + Phosphate | cytosol | 6.3.2.4 | WP_055106515.1 | -
UGMDDS: UDP-N-acetylmuramoyl-L-alanyl-D-glutamyl-meso-2,6-diaminopimeloyl-D-alanyl-D-alanine synthetase | D-Alanyl-D-alanine + ATP + UDP-N-acetylmuramoyl-L-alanyl-D-gamma-glutamyl-meso-2,6-diaminopimelate -> ADP + H+ + Phosphate + UDP-N-acetylmuramoyl-L-alanyl-D-glutamyl-meso-2,6-diaminopimeloyl-D-alanyl-D-alanine | cytosol | 6.3.2.10 | WP_055110020.1 | -
PAPPT3: Phospho-N-acetylmuramoyl-pentapeptide-transferase (meso-2,6-diaminopimelate) | Undecaprenyl phosphate + UDP-N-acetylmuramoyl-L-alanyl-D-glutamyl-meso-2,6-diaminopimeloyl-D-alanyl-D-alanine -> Undecaprenyl-diphospho-N-acetylmuramoyl-L-alanyl-D-glutamyl-meso-2,6-diaminopimeloyl-D-alanyl-D-alanine + UMP | cytosol | 2.7.8.13 | WP_055107470.1 | -
UAGPT3: UDP-N-acetylglucosamine-N-acetylmuramyl-(pentapeptide)pyrophosphoryl-undecaprenol N-acetylglucosamine transferase | UDP-N-acetyl-D-glucosamine + Undecaprenyl-diphospho-N-acetylmuramoyl-L-alanyl-D-glutamyl-meso-2,6-diaminopimeloyl-D-alanyl-D-alanine -> H+ + Undecaprenyl-diphospho-N-acetylmuramoyl-(N-acetylglucosamine)-L-ala-D-glu-meso-2,6-diaminopimeloyl-D-ala-D-ala + UDP | cytosol | 2.4.1.227 | WP_055105700.1 or WP_055107473.1 | -
UAAGMDt: PBP substrate translocator | Undecaprenyl-diphospho-N-acetylmuramoyl-(N-acetylglucosamine)-L-ala-D-glu-meso-2,6-diaminopimeloyl-D-ala-D-ala [cytosol] <-> Undecaprenyl-diphospho-N-acetylmuramoyl-(N-acetylglucosamine)-L-ala-D-glu-meso-2,6-diaminopimeloyl-D-ala-D-ala [extracellular space] | several | - | - | -
FACOAE120: Fatty-acid-CoA thioesterase (dodecanoate) | Dodecanoyl-CoA (n-C12:0CoA) + H2O -> CoA + Dodecanoate (n-C12:0) + H+ | cytosol | 3.1.2.2 | - | -
FACOAE160: Fatty-acid-CoA thioesterase (hexadecanoate) | H2O + Palmitoyl-CoA (n-C16:0CoA) -> CoA + H+ + Hexadecanoate (n-C16:0) | cytosol | 3.1.2.22 | - | -
FACOAE180: Fatty-acid-CoA thioesterase (octadecanoate) | H2O + Stearoyl-CoA (n-C18:0CoA) -> CoA + H+ + Octadecanoate (n-C18:0) | cytosol | 3.1.2.2 | - | -
FACOAE80: Fatty-acid-CoA thioesterase (octanoate) | H2O + Octanoyl-CoA (n-C8:0CoA) -> CoA + H+ + Octanoate (n-C8:0) | cytosol | - | - | -
FACOAL141t2pp: Fatty-acid-CoA ligase (tetradecenoate transport via vectoral Co-A coupling) | ATP [cytosol] + CoA [cytosol] + H+ [periplasm] + Tetradecenoate (n-C14:1) [periplasm] -> AMP [cytosol] + H+ [cytosol] + Diphosphate [cytosol] + Tetradecenoyl-CoA (n-C14:1CoA) [cytosol] | several | - | - | -
FACOAE141: Fatty-acid-CoA thioesterase (tetradecenoate) | H2O + Tetradecenoyl-CoA (n-C14:1CoA) -> CoA + H+ + Tetradecenoate (n-C14:1) | cytosol | - | - | -
FACOAL161t2pp: Fatty-acid-CoA ligase (hexadecenoate transport via vectoral Co-A coupling) | ATP [cytosol] + CoA [cytosol] + H+ [periplasm] + Hexadecenoate (n-C16:1) [periplasm] -> AMP [cytosol] + H+ [cytosol] + Hexadecenoyl-CoA (n-C16:1CoA) [cytosol] + Diphosphate [cytosol] | several | - | - | -
G1PACT: Glucosamine-1-phosphate N-acetyltransferase | Acetyl-CoA + D-Glucosamine 1-phosphate -> N-Acetyl-D-glucosamine 1-phosphate + CoA + H+ | cytosol | 2.3.1.157 | WP_055105387.1 | -
UAGDP: UDP-N-acetylglucosamine diphosphorylase | N-Acetyl-D-glucosamine 1-phosphate + H+ + UTP -> Diphosphate + UDP-N-acetyl-D-glucosamine | cytosol | 2.7.7.23 | WP_055105387.1 | -
UAGCVT: UDP-N-acetylglucosamine 1-carboxyvinyltransferase | Phosphoenolpyruvate + UDP-N-acetyl-D-glucosamine -> Phosphate + UDP-N-acetyl-3-O-(1-carboxyvinyl)-D-glucosamine | cytosol | 2.5.1.7 | WP_055105458.1 or WP_055106097.1 or WP_055107475.1 | -
UAPGR: UDP-N-acetylenolpyruvoylglucosamine reductase | H+ + NADPH + UDP-N-acetyl-3-O-(1-carboxyvinyl)-D-glucosamine -> NADP+ + UDP-N-acetylmuramate | cytosol | 1.3.1.98 | WP_055107474.1 | -
UAMAS: UDP-N-acetylmuramoyl-L-alanine synthetase | L-Alanine + ATP + UDP-N-acetylmuramate -> ADP + H+ + Phosphate + UDP-N-acetylmuramoyl-L-alanine | cytosol | 6.3.2.8 | WP_055105556.1 | -
UAMAGS: UDP-N-acetylmuramoyl-L-alanyl-D-glutamate synthetase | ATP + D-Glutamate + UDP-N-acetylmuramoyl-L-alanine -> ADP + H+ + Phosphate + UDP-N-acetylmuramoyl-L-alanyl-D-glutamate | cytosol | 6.3.2.9 | WP_055107471.1 | -
UAAGDS: UDP-N-acetylmuramoyl-L-alanyl-D-glutamyl-meso-2,6-diaminopimelate synthetase | Meso-2,6-Diaminoheptanedioate + ATP + UDP-N-acetylmuramoyl-L-alanyl-D-glutamate -> ADP + H+ + Phosphate + UDP-N-acetylmuramoyl-L-alanyl-D-gamma-glutamyl-meso-2,6-diaminopimelate | cytosol | 6.3.2.13 | WP_055107469.1 | -
G1PCTYT: Alpha-D-glucose cytidylyltransferase | CTP + D-Glucose 1-phosphate + H+ <-> Diphosphate + CDP-glucose | cytosol | 2.7.7.33 | - | -
CDPGLC46DH: CDP glucose 4 6 dehydratase | CDP-glucose -> H2O + CDP-4-dehydro-6-deoxy-D-glucose | cytosol | 4.2.1.45 | - | -
CDP4D6DGLCRx: CDP 4 dehydro 6 deoxyglucose reductase | H+ + NADH + CDP-4-dehydro-6-deoxy-D-glucose -> H2O + NAD+ + CDP-4-dehydro-3-6-dideoxy-D-glucose | cytosol | - | - | -
CDPABEQS: CDP abequose synthase | H+ + NADH + CDP-4-dehydro-3-6-dideoxy-D-glucose -> NAD+ + CDP-abequose | cytosol | - | - | -
UDCPAT: Abequosyl transferase | CDP-abequose + Undecaprenyl diphosphate galactose-rhamnose-mannose -> CDP + H+ + Undecaprenyl diphosphate galactose-rhamnose-mannose-abequose | cytosol | - | - | -
OACT: O-antigen Acetyl-Transferase | Acetyl-CoA + Undecaprenyl diphosphate galactose-rhamnose-mannose-abequose -> CoA + Undecaprenyl diphosphate galactose-rhamnose-mannose-abequose-acetyl | cytosol | - | - | -
G1PTT: Glucose-1-phosphate thymidylyltransferase | DTTP + D-Glucose 1-phosphate + H+ -> DTDPglucose + Diphosphate | cytosol | 2.7.7.24 | WP_055105995.1 or WP_055106003.1 | -
TDPGDH: DTDPglucose 4,6-dehydratase | DTDPglucose -> DTDP-4-dehydro-6-deoxy-D-glucose + H2O | cytosol | 4.2.1.46 | WP_055105993.1 or WP_055106038.1 or WP_055106756.1 or WP_055109169.1 | -
TDPDRE: DTDP-4-dehydrorhamnose 3,5-epimerase | DTDP-4-dehydro-6-deoxy-D-glucose -> DTDP-4-dehydro-6-deoxy-L-mannose | cytosol | 5.1.3.13 | WP_055105994.1 | -
TDPDRR: DTDP-4-dehydrorhamnose reductase | DTDP-4-dehydro-6-deoxy-L-mannose + H+ + NADPH -> DTDP-L-rhamnose + NADP+ | cytosol | 1.1.1.133 | WP_055105992.1 or WP_055109168.1 | -
UDCPRT: Rhamnosyl transferase | DTDP-L-rhamnose + Undecaprenyl diphosphate galactose -> DTDP + H+ + Undecaprenyl diphosphate galactose-rhamnose | cytosol | - | - | -
UDCPMT: Mannosyl transferase | GDP-D-mannose + Undecaprenyl diphosphate galactose-rhamnose -> GDP + H+ + Undecaprenyl diphosphate galactose-rhamnose-mannose | cytosol | - | - | -
GALUi: UTP-glucose-1-phosphate uridylyltransferase (irreversible) | D-Glucose 1-phosphate + H+ + UTP -> Diphosphate + UDPglucose | cytosol | 2.7.7.9 | WP_055106005.1 | -
UDPGD: UDPglucose 6-dehydrogenase | H2O + 2 NAD+ + UDPglucose -> 3 H+ + 2 NADH + UDP-D-glucuronate | cytosol | 1.1.1.22 | WP_055106044.1 or WP_055107629.1 | -
GF6PTA: Glutamine-fructose-6-phosphate transaminase | D-Fructose 6-phosphate + L-Glutamine -> D-Glucosamine 6-phosphate + L-Glutamate | cytosol | 2.6.1.16 | WP_055105340.1 | -
PGAMT: Phosphoglucosamine mutase | D-Glucosamine 1-phosphate <-> D-Glucosamine 6-phosphate | cytosol | 5.4.2.10 | WP_055105341.1 | -
GLUR: Glutamate racemase | D-Glutamate <-> L-Glutamate | cytosol | 5.1.1.3 | WP_055110251.1 | -
MDDCP1ex: Murein D,D-carboxypeptidase (murein5px4p) (periplasm) | H2O + Two disacharide linked murein units, pentapeptide crosslinked tetrapeptide (A2pm->D-ala) (middle of chain) -> D-Alanine + Two disacharide linked murein units, tetrapeptide corsslinked tetrapeptide (A2pm->D-ala) (middle of chain) | extracellular space | 3.4.16.4 | WP_083485197.1 | -
MDDCP2ex: Murein D,D-carboxypeptidase (murein5px4px4p) (periplasm) | H2O + Three disacharide linked murein units (pentapeptide crosslinked tetrapeptide (A2pm->D-ala) tetrapeptide corsslinked tetrapeptide (A2pm->D-ala)) (middle of chain) -> D-Alanine + Three disacharide linked murein units (tetrapeptide crosslinked tetrapeptide (A2pm->D-ala) & tetrapeptide corsslinked tetrapeptide (A2pm->D-ala)) (middle of chain) | extracellular space | 3.4.16.4 | WP_083485197.1 | -
MDDCP3ex: Murein D,D-carboxypeptidase (murein5p5p) (periplasm) | H2O + Two linked disacharide pentapeptide murein units (uncrosslinked, middle of chain) -> D-Alanine + Two linked disacharide pentapeptide and tetrapeptide murein units (uncrosslinked, middle of chain) | extracellular space | 3.4.16.4 | WP_083485197.1 | -
MDDCP4ex: Murein D,D-carboxypeptidase (murein5p4p) (periplasm) | H2O + Two linked disacharide pentapeptide and tetrapeptide murein units (uncrosslinked, middle of chain) -> D-Alanine + Two linked disacharide tetrapeptide murein units (uncrosslinked, middle of chain) | extracellular space | 3.4.16.4 | WP_083485197.1 | -
MDDCP5ex: Murein D,D-carboxypeptidase (murein5p3p) (periplasm) | H2O + Two linked disacharide pentapeptide and tripeptide murein units (uncrosslinked, middle of chain) -> D-Alanine + Two linked disacharide tetrapeptide and tripeptide murein units (uncrosslinked, middle of chain) | extracellular space | 3.4.16.4 | WP_083485197.1 | -
MI1PP: Myo-inositol 1-phosphatase | H2O + 1D-myo-Inositol 1-phosphate -> Myo-Inositol + Phosphate | cytosol | 3.1.3.25 | WP_055106511.1 or WP_055108633.1 | -
UDCPDP: Undecaprenyl-diphosphatase | H2O + Undecaprenyl diphosphate -> H+ + Phosphate + Undecaprenyl phosphate | cytosol | - | WP_055107816.1 or WP_055108203.1 or WP_055108881.1 or WP_055109042.1 | -
UDCPGT: Undecaprenol-phosphate galactosephosphotransferase | 2 H+ + Undecaprenyl phosphate + UDPgalactose -> UMP + Undecaprenyl diphosphate galactose | cytosol | - | - | -
GDPMNP: GDP-mannose phyrophosphatase | GDP-D-mannose + H2O -> GMP + 2 H+ + D-Mannose 1-phosphate | cytosol | 3.6.1.21 | - | -
MAN1PT2: Mannose-1-phosphate guanylyltransferase (GDP) | GDP + H+ + D-Mannose 1-phosphate -> GDP-D-mannose + Phosphate | cytosol | 2.7.7.22 | WP_055109960.1 | -

Genes: WP_055108325.1, WP_055109193.1, WP_055109868.1, WP_083484973.1, WP_055106865.1, WP_055108502.1, WP_074048652.1, WP_055106515.1, WP_055105387.1, WP_055105995.1, WP_055106003.1, WP_055106005.1, WP_055105340.1, WP_055110251.1, WP_055109960.1, WP_083485197.1, WP_055106511.1, WP_055108633.1, WP_055107470.1, WP_055105341.1, WP_055105994.1, WP_055105992.1, WP_055109168.1, WP_055105993.1, WP_055106038.1, WP_055106756.1, WP_055109169.1, WP_055107469.1, WP_055105458.1, WP_055106097.1, WP_055107475.1, WP_055105700.1, WP_055107473.1, WP_055107471.1, WP_055105556.1, WP_055107474.1, WP_055107816.1, WP_055108203.1, WP_055108881.1, WP_055109042.1, WP_055106044.1, WP_055107629.1, WP_055110020.1